Cofactor and Prosthetic Group Biosynthesis in an organism or community that the file does not name
Subsystem of ModelinRefCondition_5g2oxpt (SystemsBioinformatics/cbmpy), a genome-scale metabolic model of an organism or community that the file does not name. It holds 67 reactions.
The model file names no subsystems; reactions are grouped by the subsystem or pathway that their identifiers have in BiGG, VMH, KEGG or MetaCyc, so a group may be only a fragment of its pathway.

- ATP + Thiamin -> ADP + H+ + Thiamin monophosphate in the cytosol. thiamine kinase (EC 2.7.1.89), no gene assigned.
- L-Glutamine + chorismate -> L-Glutamate + 4-amino-4-deoxychorismate in the cytosol. 4-amino-4-deoxychorismate synthase (EC 2.6.1.85), no gene assigned.
- 4-amino-4-deoxychorismate -> H+ + Pyruvate + 4-Aminobenzoate in the cytosol. 4-aminobenzoate synthase (EC 4.1.3.38), no gene assigned.
- H+ + Pyruvate + Glyceraldehyde 3-phosphate -> CO2 + 1-deoxy-D-xylulose 5-phosphate in the cytosol. 1-deoxy-D-xylulose 5-phosphate synthase (EC 2.2.1.7), no gene assigned.
- ATP + L-Cysteine + 1-deoxy-D-xylulose 5-phosphate + L-Tyrosine -> H+ + CO2 + H2O + Diphosphate + AMP + L-Alanine + 4-Hydroxy-benzyl alcohol + 4-Methyl-5-(2-phosphoethyl)-thiazole in the cytosol. thiazole phosphate synthesis, no gene assigned.
- H+ + 4-Methyl-5-(2-phosphoethyl)-thiazole + 2-Methyl-4-amino-5-hydroxymethylpyrimidine diphosphate -> Diphosphate + Thiamin monophosphate in the cytosol. thiamine-phosphate diphosphorylase (EC 2.5.1.3), no gene assigned.
- H+ + L-Alanine + Pimeloyl-CoA <-> CO2 + CoA + 8-Amino-7-oxononanoate in the cytosol. 8-amino-7-oxononanoate synthase (EC 2.3.1.47), no gene assigned.
- NAD+ + 1-deoxy-D-xylulose 5-phosphate + O-Phospho-4-hydroxy-L-threonine -> H+ + NADH + CO2 + 2 H2O + Phosphate + Pyridoxine 5'-phosphate in the cytosol. Pyridoxine 5'-phosphate synthase, no gene assigned.
- H+ + NADPH + 1-deoxy-D-xylulose 5-phosphate -> NADP+ + 2-C-methyl-D-erythritol 4-phosphate in the cytosol. 1-deoxy-D-xylulose reductoisomerase (EC 1.1.1.267), no gene assigned.
- H+ + CTP + 2-C-methyl-D-erythritol 4-phosphate -> Diphosphate + 4-(cytidine 5'-diphospho)-2-C-methyl-D-erythritol in the cytosol. 2-C-methyl-D-erythritol 4-phosphate cytidylyltransferase (EC 2.7.7.60), no gene assigned.
- ATP + 4-(cytidine 5'-diphospho)-2-C-methyl-D-erythritol -> ADP + H+ + 2-phospho-4-(cytidine 5'-diphospho)-2-C-methyl-D-erythritol in the cytosol. 4-(cytidine 5'-diphospho)-2-C-methyl-D-erythritol kinase (EC 2.7.1.148), no gene assigned.
- 2-phospho-4-(cytidine 5'-diphospho)-2-C-methyl-D-erythritol -> CMP + 2-C-methyl-D-erythritol 2,4-cyclodiphosphate in the cytosol. 2-C-methyl-D-erythritol 2,4-cyclodiphosphate synthase (EC 4.6.1.12), no gene assigned.
- ATP + L-Glutamate + tRNA (Glu) -> Diphosphate + AMP + L-Glutamyl-tRNA(Glu) in the cytosol. Glutamyl-tRNA synthetase (EC 6.1.1, 6.1.1.17, 6.1.1.24), no gene assigned.
- H+ + NADPH + L-Glutamyl-tRNA(Glu) -> NADP+ + L-Glutamate 1-semialdehyde + tRNA (Glu) in the cytosol. glutamyl-tRNA reductase (EC 1.2.1.70), no gene assigned.
- ATP + L-Glutamate + L-Cysteine -> ADP + H+ + Phosphate + gamma-L-Glutamyl-L-cysteine in the cytosol. gamma-glutamylcysteine synthetase (EC 6.3.2.2), no gene assigned.
- ATP + Glycine + gamma-L-Glutamyl-L-cysteine -> ADP + H+ + Phosphate + Reduced glutathione in the cytosol. glutathione synthetase (EC 6.3.2.3), no gene assigned.
- ATP + L-Glutamate + Dihydropteroate -> ADP + H+ + Phosphate + 7,8-Dihydrofolate in the cytosol. dihydrofolate synthase (EC 6.3.2.12, 6.3.2.17), no gene assigned.
- H+ + NADPH + 7,8-Dihydrofolate <-> NADP+ + 5,6,7,8-Tetrahydrofolate in the cytosol. dihydrofolate reductase (EC 1.5.1.3), no gene assigned.
- H+ + L-Aspartate -> CO2 + beta-Alanine in the cytosol. aspartate 1-decarboxylase (EC 4.1.1.11, 4.1.1.15), no gene assigned.
- ATP + beta-Alanine + (R)-Pantoate -> H+ + Diphosphate + AMP + (R)-Pantothenate in the cytosol. pantothenate synthase (EC 6.3.2.1), no gene assigned.
- ATP + (R)-Pantothenate -> ADP + H+ + D-4'-Phosphopantothenate in the cytosol. pantothenate kinase (EC 2.7.1.33), no gene assigned.
- ATP + Dephospho-CoA -> ADP + H+ + CoA in the cytosol. dephospho-CoA kinase (EC 2.7.1.24), no gene assigned.
- chorismate <-> Isochorismate in the cytosol. isochorismate synthase (EC 5.4.4.2), no gene assigned.
- Isochorismate + Succinate semialdehyde-thiamin diphosphate anion -> Pyruvate + Thiamine diphosphate + 2-Succinyl-6-hydroxy-2,4-cyclohexadiene-1-carboxylate in the cytosol. 2-succinyl-6-hydroxy-2,4-cyclohexadiene 1-carboxylate synthase, no gene assigned.
- 2-Succinyl-6-hydroxy-2,4-cyclohexadiene-1-carboxylate -> H2O + o-Succinylbenzoate in the cytosol. O-succinylbenzoate-CoA synthase (EC 4.2.1.113), no gene assigned.
- ATP + CoA + o-Succinylbenzoate -> Diphosphate + AMP + O-Succinylbenzoyl-CoA in the cytosol. o-succinylbenzoate-CoA ligase (EC 6.2.1.26), no gene assigned.
- O-Succinylbenzoyl-CoA -> CoA + 1,4-Dihydroxy-2-naphthoate in the cytosol. naphthoate synthase (EC 4.1.3.36), no gene assigned.
- H+ + 2-Oxoglutarate + Thiamine diphosphate -> CO2 + Succinate semialdehyde-thiamin diphosphate anion in the cytosol. 2-oxoglutarate decarboxylase (EC 4.1.1.71), no gene assigned.
- ATP + H+ + NMN -> NAD+ + Diphosphate in the cytosol. nicotinamide-nucleotide adenylyltransferase (EC 2.7.7.1, 2.7.7.18), no gene assigned.
- S-Adenosyl-L-methionine + Dethiobiotin + Sulfur -> H+ + Biotin + 5'-Deoxyadenosine + L-Methionine in the cytosol. Biotin synthase (EC 2.8.1.6), no gene assigned.
- Isopentenyl diphosphate <-> Dimethylallyl diphosphate in the cytosol. isopentenyl-diphosphate D-isomerase (EC 5.3.3.2), no gene assigned.
- Dimethylallyl diphosphate + Isopentenyl diphosphate -> Diphosphate + Geranyl diphosphate in the cytosol. dimethylallyltranstransferase (EC 2.5.1.1), no gene assigned.
- Isopentenyl diphosphate + Geranyl diphosphate -> Diphosphate + Farnesyl diphosphate in the cytosol. geranyltranstransferase (EC 2.5.1.10), no gene assigned.
- H2O + Protoheme + Farnesyl diphosphate -> Diphosphate + Heme O in the cytosol. Heme O synthase (EC 2.5.1.-), no gene assigned.
- H2O + Heme O -> 4 H+ + Heme A in the cytosol. Heme A synthase (EC 1.3), no gene assigned.
- H+ + Adenosyl cobinamide phosphate + GTP -> Adenosine-GDP-cobinamide + Diphosphate in the cytosol. Adenosyl cobinamide phosphate guanyltransferase (EC 2.7.7.62), no gene assigned.
- Adenosine-GDP-cobinamide + N1-(alpha-D-ribosyl)-5,6-dimethylbenzimidazole -> H+ + Adenosylcobalamin + GMP in the cytosol. Adenosylcobalamin 5'-phosphate synthase (EC 2.7.8.26), no gene assigned.
- NAD+ + H2O -> H+ + ADPribose + Nicotinamide in the cytosol. NAD nucleosidase (EC 3.2.2.5, 3.2.2.6, 3.5.1.-), no gene assigned.
- O2 + L-Aspartate -> H+ + Hydrogen peroxide + Iminoaspartate in the cytosol. L-aspartate oxidase (EC 1.4.3.16), no gene assigned.
- Iminoaspartate + Dihydroxyacetone phosphate -> 2 H2O + Phosphate + Quinolinate in the cytosol. quinolinate synthase (EC 2.5.1.72), no gene assigned.
- 2 H+ + 5-Phospho-alpha-D-ribose 1-diphosphate + Quinolinate -> CO2 + Diphosphate + Nicotinate D-ribonucleotide in the cytosol. nicotinate-nucleotide diphosphorylase (carboxylating) (EC 2.4.2.19), no gene assigned.
- H+ + NADPH + 5-Amino-6-(5'-phosphoribosylamino)uracil -> NADP+ + 5-Amino-6-(5'-phosphoribitylamino)uracil in the cytosol. 5-amino-6-(5-phosphoribosylamino)uracil reductase (EC 1.1.1.193), no gene assigned.
- H2O + 5-Amino-6-(5'-phosphoribitylamino)uracil -> Phosphate + 4-(1-D-Ribitylamino)-5-aminouracil in the cytosol. pyrimidine phosphatase (EC 3.1.3.-, 3.1.3.104), no gene assigned.
- 3,4-dihydroxy-2-butanone 4-phosphate + 4-(1-D-Ribitylamino)-5-aminouracil -> 2 H2O + Phosphate + 6,7-Dimethyl-8-(1-D-ribityl)lumazine in the cytosol. riboflavin synthase (EC 2.5.1.78, 2.5.1.9), no gene assigned.
- 2 6,7-Dimethyl-8-(1-D-ribityl)lumazine -> Riboflavin + 4-(1-D-Ribitylamino)-5-aminouracil in the cytosol. riboflavin synthase(b) (EC 2.5.1.9), no gene assigned.
- ATP + Riboflavin -> ADP + H+ + FMN in the cytosol. riboflavin kinase (EC 2.7.1.26), no gene assigned.
- ATP + H+ + FMN -> Diphosphate + FAD in the cytosol. FMN adenylyltransferase (EC 2.7.7.2), no gene assigned.
- D-Ribulose 5-phosphate -> H+ + 3,4-dihydroxy-2-butanone 4-phosphate + Formate in the cytosol. 3,4-Dihydroxy-2-butanone-4-phosphate synthase (EC 4.1.99.12), no gene assigned.
- H+ + N-((R)-4-Phosphopantothenoyl)-L-cysteine -> CO2 + Pantetheine 4'-phosphate in the cytosol. phosphopantothenoylcysteine decarboxylase (EC 4.1.1.36), no gene assigned.
- H2O + 3-Methyl-2-oxobutanoate + 5,10-Methylenetetrahydrofolate -> 5,6,7,8-Tetrahydrofolate + 2-Dehydropantoate in the cytosol. 3-methyl-2-oxobutanoate hydroxymethyltransferase (EC 2.1.2.11), no gene assigned.
- H+ + NADPH + 2-Dehydropantoate -> NADP+ + (R)-Pantoate in the cytosol. 2-dehydropantoate 2-reductase (EC 1.1.1.169), no gene assigned.
- 2 5-Amino-4-oxopentanoate -> H+ + 2 H2O + Porphobilinogen in the cytosol. porphobilinogen synthase (EC 4.2.1.24), no gene assigned.
- H2O + 4 Porphobilinogen -> 4 Ammonium + Hydroxymethylbilane in the cytosol. hydroxymethylbilane synthase (EC 2.5.1.61, 4.3.1.8), no gene assigned.
- Hydroxymethylbilane -> H2O + Uroporphyrinogen III in the cytosol. uroporphyrinogen-III synthase (EC 4.2.1.75), no gene assigned.
- 2 S-Adenosyl-L-methionine + Uroporphyrinogen III -> H+ + 2 S-Adenosyl-L-homocysteine + dihydrosirohydrochlorin in the cytosol. uroporphyrinogen methyltransferase (EC 2.1.1.107), no gene assigned.
- 4 H+ + Uroporphyrinogen III -> 4 CO2 + Coproporphyrinogen III in the cytosol. uroporphyrinogen decarboxylase (uroporphyrinogen III) (EC 4.1.1.37), no gene assigned.
- 2 H+ + O2 + Coproporphyrinogen III -> 2 CO2 + 2 H2O + Protoporphyrinogen IX in the cytosol. coproporphyrinogen oxidase (O2 required) (EC 1.3.3.3), no gene assigned.
- 1.5 O2 + Protoporphyrinogen IX -> 3 H2O + Protoporphyrin in the cytosol. protoporphyrinogen oxidase (aerobic) (EC 1.3.3.4), no gene assigned.
- Fe2+ + Protoporphyrin -> 2 H+ + Protoheme in the cytosol. Ferrochelatase (EC 4.99.1.1), no gene assigned.
- 2 S-Adenosyl-L-methionine + Coproporphyrinogen III -> 2 CO2 + 2 5'-Deoxyadenosine + 2 L-Methionine + Protoporphyrinogen IX in the cytosol. Oxygen Independent coproporphyrinogen-III oxidase (EC 1.3.98.3, 1.3.99.22), no gene assigned.
- O2 + H2O + Pyridoxamine 5'-phosphate -> Ammonium + Hydrogen peroxide + Pyridoxal 5'-phosphate in the cytosol. pyridoxamine 5'-phosphate oxidase (EC 1.4.3.5), no gene assigned.
- H+ + 3-Octaprenyl-4-hydroxybenzoate -> CO2 + 2-Octaprenylphenol in the cytosol. Octaprenyl-hydroxybenzoate decarboxylase (EC 4.1.1.98), no gene assigned.
- ATP + NAD+ -> ADP + H+ + NADP+ in the cytosol. NAD kinase (EC 2.7.1.23), no gene assigned.
- 4 ATP + 4 H2O + Adenosyl cobyrinate diamide + 4 L-Glutamine -> 4 ADP + 4 H+ + 4 Phosphate + 4 L-Glutamate + Adenosyl cobyrinate hexaamide, Adenosylcobyric acid in the cytosol. adenosylcobyric acid synthase (glutamine-hydrolysing) (EC 6.3.5.10), no gene assigned.
- H2O + GTP -> H+ + Formate + 2-Amino-4-hydroxy-6-(erythro-1,2,3-trihydroxypropyl)dihydropteridine triphosphate in the cytosol. GTP cyclohydrolase I (EC 3.5.4.16), no gene assigned.
- H2O + 2-Amino-4-hydroxy-6-(erythro-1,2,3-trihydroxypropyl)dihydropteridine triphosphate -> H+ + Diphosphate + Dihydroneopterin monophosphate in the cytosol. Dihydroneopterin triphosphate pyrophosphatase (EC 3.6.1.67), no gene assigned.
- H2O + Dihydroneopterin monophosphate -> Phosphate + Dihydroneopterin in the cytosol. Dihydroneopterin monophosphate dephosphorylase (EC 3.6.1, 3.6.1.-), no gene assigned.